bin13.mdl (vicru93/Community-scale-metabolic-modelling-in-AD): Purine metabolism
Organism: an organism or community that the file does not name
52 reactions and 55 genes.
The model file names no subsystems; reactions are grouped by the subsystem or pathway that their identifiers have in BiGG, VMH, KEGG or MetaCyc, so a group may be only a fragment of its pathway.

1. XTP pyrophosphohydrolase (rxn01962_c0), EC 3.6.1.66, 3.6.1.-, 3.6.1.19
   H2O + XTP -> PPi + 2 H+ + XMP  (cytosol)
   Genes: bin13_SPAdes_re-assembly_contigs.fa_assembly.RAST.CDS.1889
   Rhea 28611, 28613; KEGG R02720; MetaNetX MNXR102051, MNXR138659

2. Xanthosine-5'-phosphate:L-glutamine amido-ligase (AMP-forming) (rxn00917_c0), EC 6.3.5.2
   H2O + ATP + L-Glutamine + XMP -> PPi + AMP + L-Glutamate + 3 H+ + GMP  (cytosol)
   Genes: bin13_SPAdes_re-assembly_contigs.fa_assembly.RAST.CDS.1167 or (bin13_SPAdes_re-assembly_contigs.fa_assembly.RAST.CDS.603 and bin13_SPAdes_re-assembly_contigs.fa_assembly.RAST.CDS.1268) or (bin13_SPAdes_re-assembly_contigs.fa_assembly.RAST.CDS.603 and bin13_SPAdes_re-assembly_contigs.fa_assembly.RAST.CDS.1268)
   Rhea 11683, 11681; KEGG R01231; MetaNetX MNXR100384, MNXR138486

3. Guanosine 5'-monophosphate phosphohydrolase (rxn00913_c0), EC 3.1.3.5
   H2O + GMP -> Phosphate + Guanosine  (cytosol)
   Genes: (bin13_SPAdes_re-assembly_contigs.fa_assembly.RAST.CDS.484_mRNA and bin13_SPAdes_re-assembly_contigs.fa_assembly.RAST.CDS.484) or (bin13_SPAdes_re-assembly_contigs.fa_assembly.RAST.CDS.79_mRNA and bin13_SPAdes_re-assembly_contigs.fa_assembly.RAST.CDS.79) or (bin13_SPAdes_re-assembly_contigs.fa_assembly.RAST.CDS.1885 and bin13_SPAdes_re-assembly_contigs.fa_assembly.RAST.CDS.1885_mRNA)
   Rhea 27717, 27715; KEGG R01227; MetaNetX MNXR100381

4. guanosine:phosphate alpha-D-ribosyltransferase (rxn01548_c0), EC 2.4.2.1, 2.4.2.15
   Phosphate + Guanosine <-> Guanine + Ribose 1-phosphate  (cytosol)
   Genes: bin13_SPAdes_re-assembly_contigs.fa_assembly.RAST.CDS.914_mRNA and bin13_SPAdes_re-assembly_contigs.fa_assembly.RAST.CDS.914 and bin13_SPAdes_re-assembly_contigs.fa_assembly.RAST.CDS.319
   Rhea 13236; KEGG R02147; MetaNetX MNXR103345

5. GMP:diphosphate 5-phospho-alpha-D-ribosyltransferase (rxn00915_c0), EC 2.4.2.22, 2.4.2.7, 2.4.2.8
   PRPP + Guanine -> PPi + H+ + GMP  (cytosol)
   Genes: bin13_SPAdes_re-assembly_contigs.fa_assembly.RAST.CDS.821_mRNA and bin13_SPAdes_re-assembly_contigs.fa_assembly.RAST.CDS.821
   Rhea 25427; KEGG R01229; MetaNetX MNXR100409

6. ATP:GMP phosphotransferase (rxn00239_c0), EC 2.7.4.8
   ATP + H+ + GMP <-> ADP + GDP  (cytosol)
   Genes: bin13_SPAdes_re-assembly_contigs.fa_assembly.RAST.CDS.113_mRNA and bin13_SPAdes_re-assembly_contigs.fa_assembly.RAST.CDS.113
   Rhea 20783; KEGG R00332; MetaNetX MNXR100144

7. Deoxyguanosine:orthophosphate ribosyltransferase (rxn01446_c0), EC 2.4.2.1, 2.4.2.4
   Phosphate + Deoxyguanosine <-> Guanine + deoxyribose-1-phosphate  (cytosol)
   Genes: bin13_SPAdes_re-assembly_contigs.fa_assembly.RAST.CDS.914_mRNA and bin13_SPAdes_re-assembly_contigs.fa_assembly.RAST.CDS.914 and bin13_SPAdes_re-assembly_contigs.fa_assembly.RAST.CDS.319
   Rhea 27741; KEGG R01969; MetaNetX MNXR138729, MNXR103346

8. Deoxyadenosine:orthophosphate ribosyltransferase (rxn01859_c0), EC 2.4.2.1
   Phosphate + Deoxyadenosine <-> Adenine + deoxyribose-1-phosphate  (cytosol)
   Genes: bin13_SPAdes_re-assembly_contigs.fa_assembly.RAST.CDS.914_mRNA and bin13_SPAdes_re-assembly_contigs.fa_assembly.RAST.CDS.914 and bin13_SPAdes_re-assembly_contigs.fa_assembly.RAST.CDS.319
   Rhea 27745; KEGG R02557; MetaNetX MNXR103344, MNXR138728

9. AMP:diphosphate phospho-D-ribosyltransferase (rxn00139_c0), EC 2.4.2.7, 2.4.2.8
   PRPP + Adenine -> PPi + AMP + H+  (cytosol)
   Genes: bin13_SPAdes_re-assembly_contigs.fa_assembly.RAST.CDS.1948_mRNA and bin13_SPAdes_re-assembly_contigs.fa_assembly.RAST.CDS.1948
   Rhea 16612; KEGG R00190; MetaNetX MNXR95482

10. Adenosine:phosphate alpha-D-ribosyltransferase (rxn01138_c0), EC 2.4.2.1
   Phosphate + Adenosine <-> Adenine + Ribose 1-phosphate  (cytosol)
   Genes: bin13_SPAdes_re-assembly_contigs.fa_assembly.RAST.CDS.914_mRNA and bin13_SPAdes_re-assembly_contigs.fa_assembly.RAST.CDS.914 and bin13_SPAdes_re-assembly_contigs.fa_assembly.RAST.CDS.319
   Rhea 27645; KEGG R01561; MetaNetX MNXR103343

11. inosine:phosphate alpha-D-ribosyltransferase (rxn01358_c0), EC 2.4.2.1, 2.4.2.15
   Phosphate + Inosine <-> HYXN + Ribose 1-phosphate  (cytosol)
   Genes: bin13_SPAdes_re-assembly_contigs.fa_assembly.RAST.CDS.914_mRNA and bin13_SPAdes_re-assembly_contigs.fa_assembly.RAST.CDS.914 and bin13_SPAdes_re-assembly_contigs.fa_assembly.RAST.CDS.319
   Rhea 27649; KEGG R01863; MetaNetX MNXR103347

12. IMP:diphosphate phospho-D-ribosyltransferase (rxn00836_c0), EC 2.4.2.8
   PRPP + HYXN -> PPi + H+ + IMP  (cytosol)
   Genes: bin13_SPAdes_re-assembly_contigs.fa_assembly.RAST.CDS.821_mRNA and bin13_SPAdes_re-assembly_contigs.fa_assembly.RAST.CDS.821
   Rhea 17975, 17976; KEGG R01132; MetaNetX MNXR100752

13. IMP:L-aspartate ligase (GDP-forming) (rxn00838_c0), EC 6.3.4.4
   GTP + L-Aspartate + IMP -> Phosphate + GDP + 2 H+ + Adenylosuccinate  (cytosol)
   Genes: bin13_SPAdes_re-assembly_contigs.fa_assembly.RAST.CDS.1515 and bin13_SPAdes_re-assembly_contigs.fa_assembly.RAST.CDS.1515_mRNA
   Rhea 15756, 15754; KEGG R01135; MetaNetX MNXR140004, MNXR95495

14. N6-(1,2-dicarboxyethyl)AMP AMP-lyase (fumarate-forming) (rxn00800_c0), EC 4.3.2.2
   Adenylosuccinate <-> AMP + Fumarate  (cytosol)
   Genes: bin13_SPAdes_re-assembly_contigs.fa_assembly.RAST.CDS.1514 or bin13_SPAdes_re-assembly_contigs.fa_assembly.RAST.CDS.1514
   Rhea 16856; KEGG R01083; MetaNetX MNXR140008, MNXR95493

15. 1-(5'-Phosphoribosyl)-5-amino-4-(N-succinocarboxamide)-imidazole AMP-lyase (rxn03136_c0), EC 4.3.2.2
   SAICAR <-> H+ + Fumarate + AICAR  (cytosol)
   Genes: bin13_SPAdes_re-assembly_contigs.fa_assembly.RAST.CDS.1514
   Rhea 23923; KEGG R04559; MetaNetX MNXR108966, MNXR95494

16. 1-(5'-Phosphoribosyl)-5-amino-4-imidazolecarboxamide:pyrophosphate phosphoribosyltransferase (rxn03039_c0), EC 2.4.2.7
   PPi + H+ + AICAR <-> PRPP + 5-Amino-4-imidazolecarboxyamide  (cytosol)
   Genes: bin13_SPAdes_re-assembly_contigs.fa_assembly.RAST.CDS.1948_mRNA and bin13_SPAdes_re-assembly_contigs.fa_assembly.RAST.CDS.1948
   Rhea 31138; KEGG R04378; MetaNetX MNXR95483

17. 5-phosphoribosylamine:diphosphate phospho-alpha-D-ribosyltransferase (glutamate-amidating) (rxn00790_c0), EC 2.4.2.14
   H2O + L-Glutamine + PRPP -> PPi + L-Glutamate + H+ + 5-Phosphoribosylamine  (cytosol)
   Genes: bin13_SPAdes_re-assembly_contigs.fa_assembly.RAST.CDS.1706 and bin13_SPAdes_re-assembly_contigs.fa_assembly.RAST.CDS.1706_mRNA
   Rhea 14908; KEGG R01072; MetaNetX MNXR100287

18. 5-Phospho-D-ribosylamine:glycine ligase (ADP-forming) (rxn02895_c0), EC 6.3.4.13
   ATP + Glycine + 5-Phosphoribosylamine -> ADP + Phosphate + H+ + GAR  (cytosol)
   Genes: bin13_SPAdes_re-assembly_contigs.fa_assembly.RAST.CDS.1019_mRNA and bin13_SPAdes_re-assembly_contigs.fa_assembly.RAST.CDS.1019
   Rhea 17456; KEGG R04144; MetaNetX MNXR103139

19. 10-Formyltetrahydrofolate:5'-phosphoribosylglycinamide formyltransferase (rxn03004_c0), EC 2.1.2.2
   10-Formyltetrahydrofolate + GAR <-> H+ + Tetrahydrofolate + N-Formyl-GAR  (cytosol)
   Genes: bin13_SPAdes_re-assembly_contigs.fa_assembly.RAST.CDS.1022 and bin13_SPAdes_re-assembly_contigs.fa_assembly.RAST.CDS.1022_mRNA
   Rhea 15056; KEGG R04325; MetaNetX MNXR139268

20. 10-Formyltetrahydrofolate:5'-phosphoribosyl-5-amino-4-imidazolecarboxamide formyltransferase (rxn03137_c0), EC 2.1.2.3
   10-Formyltetrahydrofolate + AICAR <-> Tetrahydrofolate + FAICAR  (cytosol)
   Genes: bin13_SPAdes_re-assembly_contigs.fa_assembly.RAST.CDS.1020 and bin13_SPAdes_re-assembly_contigs.fa_assembly.RAST.CDS.1020_mRNA
   Rhea 22195; KEGG R04560; MetaNetX MNXR139287

21. IMP 1,2-hydrolase (decyclizing) (rxn00832_c0), EC 3.5.4.10, 2.1.2.3
   H2O + IMP <-> FAICAR  (cytosol)
   Genes: bin13_SPAdes_re-assembly_contigs.fa_assembly.RAST.CDS.1021_mRNA and bin13_SPAdes_re-assembly_contigs.fa_assembly.RAST.CDS.1021
   Rhea 18448; KEGG R01127; MetaNetX MNXR100783

22. 5'-Phosphoribosylformylglycinamide:L-glutamine amido-ligase (ADP-forming) (rxn03084_c0), EC 6.3.5.3
   H2O + ATP + L-Glutamine + N-Formyl-GAR -> ADP + Phosphate + L-Glutamate + H+ + 5'-Phosphoribosylformylglycinamidine  (cytosol)
   Genes: bin13_SPAdes_re-assembly_contigs.fa_assembly.RAST.CDS.1018
   Rhea 17132; KEGG R04463; MetaNetX MNXR139278, MNXR108904

23. 2-(Formamido)-N1-(5-phosphoribosyl)acetamidine cyclo-ligase (ADP-forming) (rxn02937_c0), EC 6.3.3.1
   ATP + 5'-Phosphoribosylformylglycinamidine -> ADP + Phosphate + H+ + AIR  (cytosol)
   Genes: bin13_SPAdes_re-assembly_contigs.fa_assembly.RAST.CDS.1023_mRNA and bin13_SPAdes_re-assembly_contigs.fa_assembly.RAST.CDS.1023
   Rhea 23035, 23033; KEGG R04208; MetaNetX MNXR139261, MNXR108734

24. XMP:pyrophosphate phosphoribosyltransferase (rxn01544_c0), EC 2.4.2.22, 2.4.2.8
   PRPP + XAN -> PPi + H+ + XMP  (cytosol)
   Genes: bin13_SPAdes_re-assembly_contigs.fa_assembly.RAST.CDS.1270 and bin13_SPAdes_re-assembly_contigs.fa_assembly.RAST.CDS.1270_mRNA
   Rhea 10803, 10802; KEGG R02142; MetaNetX MNXR105243, MNXR138922

25. Xanthosine 5'-phosphate phosphohydrolase (rxn01961_c0), EC 3.1.3.5
   H2O + XMP -> Phosphate + Xanthosine  (cytosol)
   Genes: (bin13_SPAdes_re-assembly_contigs.fa_assembly.RAST.CDS.484_mRNA and bin13_SPAdes_re-assembly_contigs.fa_assembly.RAST.CDS.484) or (bin13_SPAdes_re-assembly_contigs.fa_assembly.RAST.CDS.79_mRNA and bin13_SPAdes_re-assembly_contigs.fa_assembly.RAST.CDS.79) or (bin13_SPAdes_re-assembly_contigs.fa_assembly.RAST.CDS.1885 and bin13_SPAdes_re-assembly_contigs.fa_assembly.RAST.CDS.1885_mRNA)
   Rhea 28531, 28533; KEGG R02719; MetaNetX MNXR102029, MNXR138658

26. Xanthosine:orthophosphate ribosyltransferase (rxn01649_c0), EC 2.4.2.-, 2.4.2.1
   Phosphate + Xanthosine <-> XAN + Ribose 1-phosphate  (cytosol)
   Genes: bin13_SPAdes_re-assembly_contigs.fa_assembly.RAST.CDS.914_mRNA and bin13_SPAdes_re-assembly_contigs.fa_assembly.RAST.CDS.914 and bin13_SPAdes_re-assembly_contigs.fa_assembly.RAST.CDS.319
   Rhea 27641, 27639; KEGG R02297; MetaNetX MNXR103349

27. IMP:NAD+ oxidoreductase (rxn00834_c0), EC 1.1.1.205
   H2O + NAD + IMP <-> NADH + H+ + XMP  (cytosol)
   Genes: bin13_SPAdes_re-assembly_contigs.fa_assembly.RAST.CDS.297
   Rhea 11711; KEGG R01130; MetaNetX MNXR138530, MNXR100830

28. Inosine 5'-monophosphate phosphohydrolase (rxn00831_c0), EC 3.1.3.5, 3.1.3.99
   H2O + IMP -> Phosphate + Inosine  (cytosol)
   Genes: (bin13_SPAdes_re-assembly_contigs.fa_assembly.RAST.CDS.484_mRNA and bin13_SPAdes_re-assembly_contigs.fa_assembly.RAST.CDS.484) or (bin13_SPAdes_re-assembly_contigs.fa_assembly.RAST.CDS.79_mRNA and bin13_SPAdes_re-assembly_contigs.fa_assembly.RAST.CDS.79) or (bin13_SPAdes_re-assembly_contigs.fa_assembly.RAST.CDS.1885 and bin13_SPAdes_re-assembly_contigs.fa_assembly.RAST.CDS.1885_mRNA)
   Rhea 27721, 27719; KEGG R01126; MetaNetX MNXR102030

29. Deoxyinosine:orthophosphate ribosyltransferase (rxn01985_c0), EC 2.4.2.1, 2.4.2.4
   Phosphate + Deoxyinosine <-> HYXN + deoxyribose-1-phosphate  (cytosol)
   Genes: bin13_SPAdes_re-assembly_contigs.fa_assembly.RAST.CDS.914_mRNA and bin13_SPAdes_re-assembly_contigs.fa_assembly.RAST.CDS.914 and bin13_SPAdes_re-assembly_contigs.fa_assembly.RAST.CDS.319
   Rhea 27753; KEGG R02748; MetaNetX MNXR138730, MNXR103348

30. guanosine-3',5'-bis(diphosphate) 3'-diphosphohydrolase (rxn00242_c0), EC 3.1.7.2
   H2O + Guanosine 3',5'-bis(diphosphate) -> PPi + GDP  (cytosol)
   Genes: bin13_SPAdes_re-assembly_contigs.fa_assembly.RAST.CDS.1949 and bin13_SPAdes_re-assembly_contigs.fa_assembly.RAST.CDS.637
   Rhea 14254, 14256; KEGG R00336; MetaNetX MNXR103109

31. Inosine 5'-triphosphate pyrophosphohydrolase (rxn00514_c0), EC 3.6.1.-, 3.6.1.8, 3.6.1.19
   H2O + ITP -> PPi + 2 H+ + IMP  (cytosol)
   Genes: bin13_SPAdes_re-assembly_contigs.fa_assembly.RAST.CDS.1889
   Rhea 29400, 29402; KEGG R00720; MetaNetX MNXR102056

32. ATP:AMP phosphotransferase (rxn00097_c0), EC 2.7.4.3
   ATP + AMP + H+ <-> 2 ADP  (cytosol)
   Genes: bin13_SPAdes_re-assembly_contigs.fa_assembly.RAST.CDS.794 and bin13_SPAdes_re-assembly_contigs.fa_assembly.RAST.CDS.794_mRNA
   Rhea 12976; KEGG R00127; MetaNetX MNXR95450

33. 2'-Deoxyguanosine 5'-triphosphate:oxydized-thioredoxin 2'-oxidoreductase (rxn05234_c0), EC 1.17.4.2
   GTP + trdrd -> H2O + dGTP + trdox  (cytosol)
   Genes: bin13_SPAdes_re-assembly_contigs.fa_assembly.RAST.CDS.1439 and bin13_SPAdes_re-assembly_contigs.fa_assembly.RAST.CDS.1439_mRNA
   KEGG R02020; MetaNetX MNXR104073

34. 2'-Deoxyguanosine 5'-triphosphate diphosphohydrolase (rxn01351_c0), EC 3.6.1.-, 3.6.1.19
   H2O + dGTP -> PPi + 2 H+ + dGMP  (cytosol)
   Genes: bin13_SPAdes_re-assembly_contigs.fa_assembly.RAST.CDS.1812_mRNA and bin13_SPAdes_re-assembly_contigs.fa_assembly.RAST.CDS.1812
   Rhea 28365; KEGG R01855; MetaNetX MNXR102049

35. 2'-Deoxyguanosine 5'-monophosphate phosphohydrolase (rxn01445_c0), EC 3.1.3.5
   H2O + dGMP -> Phosphate + Deoxyguanosine  (cytosol)
   Genes: (bin13_SPAdes_re-assembly_contigs.fa_assembly.RAST.CDS.484_mRNA and bin13_SPAdes_re-assembly_contigs.fa_assembly.RAST.CDS.484) or (bin13_SPAdes_re-assembly_contigs.fa_assembly.RAST.CDS.79_mRNA and bin13_SPAdes_re-assembly_contigs.fa_assembly.RAST.CDS.79) or (bin13_SPAdes_re-assembly_contigs.fa_assembly.RAST.CDS.1885 and bin13_SPAdes_re-assembly_contigs.fa_assembly.RAST.CDS.1885_mRNA)
   Rhea 29382; KEGG R01968; MetaNetX MNXR102038

36. ATP:(d)GMP phosphotransferase (rxn01509_c0), EC 2.7.4.12, 2.7.4.8
   ATP + H+ + dGMP <-> ADP + dGDP  (cytosol)
   Genes: bin13_SPAdes_re-assembly_contigs.fa_assembly.RAST.CDS.113_mRNA and bin13_SPAdes_re-assembly_contigs.fa_assembly.RAST.CDS.113
   Rhea 12700, 12698; KEGG R02090; MetaNetX MNXR97320

37. Adenosine 5'-monophosphate phosphohydrolase (rxn00132_c0), EC 3.1.3.5
   H2O + AMP -> Phosphate + Adenosine  (cytosol)
   Genes: (bin13_SPAdes_re-assembly_contigs.fa_assembly.RAST.CDS.484_mRNA and bin13_SPAdes_re-assembly_contigs.fa_assembly.RAST.CDS.484) or (bin13_SPAdes_re-assembly_contigs.fa_assembly.RAST.CDS.79_mRNA and bin13_SPAdes_re-assembly_contigs.fa_assembly.RAST.CDS.79)
   Rhea 29378, 29376; KEGG R00183; MetaNetX MNXR102037

38. 5-carboxyamino-1-(5-phospho-D-ribosyl)imidazole carboxymutase (rxn05115_c0), EC 5.4.99.18
   5-phosphoribosyl-5-carboxyaminoimidazole <-> 5'-Phosphoribosyl-4-carboxy-5-aminoimidazole  (cytosol)
   Genes: bin13_SPAdes_re-assembly_contigs.fa_assembly.RAST.CDS.1024_mRNA and bin13_SPAdes_re-assembly_contigs.fa_assembly.RAST.CDS.1024
   Rhea 13196, 13194; KEGG R07405; MetaNetX MNXR95645

39. 1-(5-Phosphoribosyl)-5-amino-4-carboxyimidazole:L-aspartate ligase (ADP-forming) (rxn03147_c0), EC 6.3.2.6
   ATP + L-Aspartate + 5'-Phosphoribosyl-4-carboxy-5-aminoimidazole -> ADP + Phosphate + H+ + SAICAR  (cytosol)
   Genes: bin13_SPAdes_re-assembly_contigs.fa_assembly.RAST.CDS.1516 and bin13_SPAdes_re-assembly_contigs.fa_assembly.RAST.CDS.1516_mRNA
   Rhea 22631, 22629; KEGG R04591; MetaNetX MNXR108987, MNXR103158

40. ATP:GTP 3'-diphosphotransferase (rxn00303_c0), EC 2.7.6.5
   ATP + GTP -> AMP + 2 H+ + Guanosine 5'-triphosphate,3'-diphosphate  (cytosol)
   Genes: bin13_SPAdes_re-assembly_contigs.fa_assembly.RAST.CDS.1949 and bin13_SPAdes_re-assembly_contigs.fa_assembly.RAST.CDS.637
   Rhea 22089, 22091; KEGG R00429; MetaNetX MNXR100457

41. ATP:dAMP phosphotransferase (rxn01127_c0), EC 2.7.4.3, 2.7.4.11
   ATP + H+ + dAMP <-> ADP + dADP  (cytosol)
   Genes: bin13_SPAdes_re-assembly_contigs.fa_assembly.RAST.CDS.794 and bin13_SPAdes_re-assembly_contigs.fa_assembly.RAST.CDS.794_mRNA
   Rhea 23103; KEGG R01547; MetaNetX MNXR96117

42. GTP phosphohydrolase (vesicle-releasing) (rxn00241_c0), EC 3.6.1.5, 3.6.5.2, 3.6.5.6, 3.6.5.4, 3.6.5.3, 3.6.5.5, 3.6.1.15, 3.6.5.1
   H2O + GTP -> Phosphate + GDP + H+  (cytosol)
   Genes: bin13_SPAdes_re-assembly_contigs.fa_assembly.RAST.CDS.106_mRNA and bin13_SPAdes_re-assembly_contigs.fa_assembly.RAST.CDS.106
   Rhea 19670, 19672; KEGG R00335; MetaNetX MNXR102043

43. 2'-Deoxyadenosine 5'-monophosphate phosphohydrolase (rxn01507_c0), EC 3.1.3.5
   H2O + dAMP -> Phosphate + Deoxyadenosine  (cytosol)
   Genes: (bin13_SPAdes_re-assembly_contigs.fa_assembly.RAST.CDS.484_mRNA and bin13_SPAdes_re-assembly_contigs.fa_assembly.RAST.CDS.484) or (bin13_SPAdes_re-assembly_contigs.fa_assembly.RAST.CDS.79_mRNA and bin13_SPAdes_re-assembly_contigs.fa_assembly.RAST.CDS.79) or (bin13_SPAdes_re-assembly_contigs.fa_assembly.RAST.CDS.1885 and bin13_SPAdes_re-assembly_contigs.fa_assembly.RAST.CDS.1885_mRNA)
   Rhea 29374; KEGG R02088; MetaNetX MNXR102036

44. GTP diphosphohydrolase (diphosphate-forming) (rxn00301_c0), EC 3.6.1.8, 3.6.1.19
   H2O + GTP -> PPi + 2 H+ + GMP  (cytosol)
   Genes: bin13_SPAdes_re-assembly_contigs.fa_assembly.RAST.CDS.1812_mRNA and bin13_SPAdes_re-assembly_contigs.fa_assembly.RAST.CDS.1812
   Rhea 29394; KEGG R00426; MetaNetX MNXR102052

45. 2'-Deoxyguanosine 5'-diphosphate:oxidized-thioredoxin 2'-oxidoreductase (rxn05233_c0), EC 1.17.4.1
   GDP + trdrd -> H2O + dGDP + trdox  (cytosol)
   Genes: bin13_SPAdes_re-assembly_contigs.fa_assembly.RAST.CDS.332
   Rhea 28033, 28032; KEGG R02019; MetaNetX MNXR104062

46. ATP:carbamate phosphotransferase (rxn00114_c0), EC 2.7.2.2
   ATP + CO2 + NH3 <-> ADP + 2 H+ + Carbamoylphosphate  (cytosol)
   Genes: bin13_SPAdes_re-assembly_contigs.fa_assembly.RAST.CDS.582 and bin13_SPAdes_re-assembly_contigs.fa_assembly.RAST.CDS.582_mRNA
   KEGG R00150; MetaNetX MNXR96482

47. ATP diphosphohydrolase (diphosphate-forming) (rxn00063_c0), EC 3.6.1.8
   H2O + ATP -> PPi + AMP + 2 H+  (cytosol)
   Genes: bin13_SPAdes_re-assembly_contigs.fa_assembly.RAST.CDS.1812_mRNA and bin13_SPAdes_re-assembly_contigs.fa_assembly.RAST.CDS.1812
   Rhea 14248, 14246; KEGG R00087; MetaNetX MNXR102054

48. 2'-Deoxyinosine-5'-triphosphate pyrophosphohydrolase (rxn02518_c0), EC 3.6.1.-, 3.6.1.19
   H2O + dITP -> PPi + 2 H+ + dIMP  (cytosol)
   Genes: bin13_SPAdes_re-assembly_contigs.fa_assembly.RAST.CDS.1889
   Rhea 28343, 28345; KEGG R03531; MetaNetX MNXR102050

49. 2'-Deoxyadenosine 5'-triphosphate:oxydized-thioredoxin 2'-oxidoreductase (rxn05232_c0), EC 1.17.4.2
   ATP + trdrd -> H2O + dATP + trdox  (cytosol)
   Genes: bin13_SPAdes_re-assembly_contigs.fa_assembly.RAST.CDS.1439 and bin13_SPAdes_re-assembly_contigs.fa_assembly.RAST.CDS.1439_mRNA
   KEGG R02014; MetaNetX MNXR104070

50. rxn04457 (rxn04457_c0)
   5-Hydroxy-2-oxo-4-ureido-2,5-dihydro-1H-imidazole-5-carboxylate -> CO2 + (R)-Allantoin  (cytosol)
   KEGG R06605; MetaNetX MNXR110387

51. ATP hydrolysis (rxn00062_c0), EC 3.6.3.47, 3.6.3.27, 3.6.3.52, 3.6.4.11, 3.6.3.43, 3.6.3.1, 3.6.3.33, 3.6.3.50, 3.6.3.54, 3.6.3.5, 3.6.3.7, 3.6.3.11, 3.6.3.40, 3.6.4.9, 3.6.3.24, 3.6.3.46, 3.6.3.21, 3.6.3.19, 3.6.3.32, 3.6.3.39, 3.6.4.10, 3.6.3.35, 3.6.4.7, 3.6.3.3, 3.6.3.44, 3.6.3.22, 3.6.3.37, 3.6.3.8, 3.6.3.20, 3.6.3.9, 3.6.1.8, 3.6.3.53, 3.6.3.23, 3.6.3.25, 3.6.3.51, 3.6.4.12, 3.6.3.48, 3.6.3.28, 3.6.4.4, 3.6.3.29, 3.6.4.8, 3.6.4.13, 3.6.1.15, 3.6.4.1, 3.6.3.12, 3.6.3.42, 3.6.3.55, 3.6.3.17, 3.6.3.18, 3.6.3.49, 3.6.3.31, 3.6.3.16, 3.6.3.14, 3.6.3.10, 3.6.3.2, 3.6.3.30, 3.6.3.41, 3.6.1.5, 3.6.3.4, 3.6.3.6, 3.6.4.2, 3.6.3.36, 3.6.3.34, 3.6.3.38, 3.6.4.6, 3.6.3.15, 3.6.3.26, 3.6.1.3, 3.6.4.5, 3.6.4.3
   ATP + H2O -> ADP + Phosphate + H+  (cytosol)
   Rhea 15184, 20855; KEGG R10531, R00086; MetaNetX MNXR101362, MNXR104732

52. ATP:GDP phosphotransferase (rxn00237_c0), EC 2.7.4.6
   ATP + GDP -> ADP + GTP  (cytosol)
   Rhea 27689, 27687; KEGG R00330; MetaNetX MNXR96119

Genes: bin13_SPAdes_re-assembly_contigs.fa_assembly.RAST.CDS.821_mRNA, bin13_SPAdes_re-assembly_contigs.fa_assembly.RAST.CDS.821, bin13_SPAdes_re-assembly_contigs.fa_assembly.RAST.CDS.914_mRNA, bin13_SPAdes_re-assembly_contigs.fa_assembly.RAST.CDS.914, bin13_SPAdes_re-assembly_contigs.fa_assembly.RAST.CDS.319, bin13_SPAdes_re-assembly_contigs.fa_assembly.RAST.CDS.1514, bin13_SPAdes_re-assembly_contigs.fa_assembly.RAST.CDS.1948_mRNA, bin13_SPAdes_re-assembly_contigs.fa_assembly.RAST.CDS.1948, bin13_SPAdes_re-assembly_contigs.fa_assembly.RAST.CDS.1889, bin13_SPAdes_re-assembly_contigs.fa_assembly.RAST.CDS.1949, bin13_SPAdes_re-assembly_contigs.fa_assembly.RAST.CDS.637, bin13_SPAdes_re-assembly_contigs.fa_assembly.RAST.CDS.794, bin13_SPAdes_re-assembly_contigs.fa_assembly.RAST.CDS.794_mRNA, bin13_SPAdes_re-assembly_contigs.fa_assembly.RAST.CDS.484_mRNA, bin13_SPAdes_re-assembly_contigs.fa_assembly.RAST.CDS.484, bin13_SPAdes_re-assembly_contigs.fa_assembly.RAST.CDS.79_mRNA, bin13_SPAdes_re-assembly_contigs.fa_assembly.RAST.CDS.79, bin13_SPAdes_re-assembly_contigs.fa_assembly.RAST.CDS.1885, bin13_SPAdes_re-assembly_contigs.fa_assembly.RAST.CDS.1885_mRNA, bin13_SPAdes_re-assembly_contigs.fa_assembly.RAST.CDS.1167, bin13_SPAdes_re-assembly_contigs.fa_assembly.RAST.CDS.603, bin13_SPAdes_re-assembly_contigs.fa_assembly.RAST.CDS.1268, bin13_SPAdes_re-assembly_contigs.fa_assembly.RAST.CDS.1439, bin13_SPAdes_re-assembly_contigs.fa_assembly.RAST.CDS.1439_mRNA, bin13_SPAdes_re-assembly_contigs.fa_assembly.RAST.CDS.1706, bin13_SPAdes_re-assembly_contigs.fa_assembly.RAST.CDS.1706_mRNA, bin13_SPAdes_re-assembly_contigs.fa_assembly.RAST.CDS.1515, bin13_SPAdes_re-assembly_contigs.fa_assembly.RAST.CDS.1515_mRNA, bin13_SPAdes_re-assembly_contigs.fa_assembly.RAST.CDS.113_mRNA, bin13_SPAdes_re-assembly_contigs.fa_assembly.RAST.CDS.113, bin13_SPAdes_re-assembly_contigs.fa_assembly.RAST.CDS.1516, bin13_SPAdes_re-assembly_contigs.fa_assembly.RAST.CDS.1516_mRNA, bin13_SPAdes_re-assembly_contigs.fa_assembly.RAST.CDS.1270, bin13_SPAdes_re-assembly_contigs.fa_assembly.RAST.CDS.1270_mRNA, bin13_SPAdes_re-assembly_contigs.fa_assembly.RAST.CDS.1021_mRNA, bin13_SPAdes_re-assembly_contigs.fa_assembly.RAST.CDS.1021, bin13_SPAdes_re-assembly_contigs.fa_assembly.RAST.CDS.1024_mRNA, bin13_SPAdes_re-assembly_contigs.fa_assembly.RAST.CDS.1024, bin13_SPAdes_re-assembly_contigs.fa_assembly.RAST.CDS.1019_mRNA, bin13_SPAdes_re-assembly_contigs.fa_assembly.RAST.CDS.1019, bin13_SPAdes_re-assembly_contigs.fa_assembly.RAST.CDS.1023_mRNA, bin13_SPAdes_re-assembly_contigs.fa_assembly.RAST.CDS.1023, bin13_SPAdes_re-assembly_contigs.fa_assembly.RAST.CDS.1020, bin13_SPAdes_re-assembly_contigs.fa_assembly.RAST.CDS.1020_mRNA, bin13_SPAdes_re-assembly_contigs.fa_assembly.RAST.CDS.297, bin13_SPAdes_re-assembly_contigs.fa_assembly.RAST.CDS.106_mRNA, bin13_SPAdes_re-assembly_contigs.fa_assembly.RAST.CDS.106, bin13_SPAdes_re-assembly_contigs.fa_assembly.RAST.CDS.1812_mRNA, bin13_SPAdes_re-assembly_contigs.fa_assembly.RAST.CDS.1812, bin13_SPAdes_re-assembly_contigs.fa_assembly.RAST.CDS.1018, bin13_SPAdes_re-assembly_contigs.fa_assembly.RAST.CDS.332, bin13_SPAdes_re-assembly_contigs.fa_assembly.RAST.CDS.582, bin13_SPAdes_re-assembly_contigs.fa_assembly.RAST.CDS.582_mRNA, bin13_SPAdes_re-assembly_contigs.fa_assembly.RAST.CDS.1022, bin13_SPAdes_re-assembly_contigs.fa_assembly.RAST.CDS.1022_mRNA